Pathway: Metabolic pathways - Chlamydia trachomatis L3/404/LN (part 1 of 3)
KEGG pathway ctrn01100
Organism: Chlamydia trachomatis L3/404/LN (Prokaryotes > Bacteria > Chlamydiota > Chlamydia)
Derived from the reference map by orthology, which does not show that the pathway is active here.
Class: Pathway map

[Fatty acid biosynthesis, elongation (module M00083, complete in this genome)]
Step 1: Acetyl-[acyl-carrier protein] + Malonyl-[acyl-carrier protein] <=> Acetoacetyl-[acp]. Acetyl-[acyl-carrier protein] + Malonyl-[acyl-carrier protein] <=> Acetoacetyl-[acp] + CO2 + Acyl-carrier protein (R04355, EC 2.3.1.179). Catalysed by 3-oxoacyl-[acyl-carrier-protein] synthase II: L3404_00818.
Step 2: Acetoacetyl-[acp] <=> (3R)-3-Hydroxybutanoyl-[acyl-carrier protein]. (3R)-3-Hydroxybutanoyl-[acyl-carrier protein] + NADP+ <=> Acetoacetyl-[acp] + NADPH + H+ (R04533, EC 1.1.1.100). Catalysed by 3-oxoacyl-[acyl-carrier protein] reductase: L3404_00242.
Step 3: (3R)-3-Hydroxybutanoyl-[acyl-carrier protein] <=> But-2-enoyl-[acyl-carrier protein]. (3R)-3-Hydroxybutanoyl-[acyl-carrier protein] <=> But-2-enoyl-[acyl-carrier protein] + H2O (R04428, EC 4.2.1.59). Catalysed by 3-hydroxyacyl-[acyl-carrier-protein] dehydratase: L3404_00559.
Step 4: But-2-enoyl-[acyl-carrier protein] <=> Butyryl-[acp]. Butyryl-[acp] + NAD+ <=> But-2-enoyl-[acyl-carrier protein] + NADH + H+ (R04429, EC 1.3.1.9). Catalysed by enoyl-[acyl-carrier protein] reductase I: L3404_00105. Alternatively: Butyryl-[acp] + NADP+ <=> But-2-enoyl-[acyl-carrier protein] + NADPH + H+ (R04430, EC 1.3.1.10). Catalysed by enoyl-[acyl-carrier protein] reductase I: L3404_00105.
Step 5: Butyryl-[acp] + Malonyl-[acyl-carrier protein] <=> 3-Oxohexanoyl-[acp]. Butyryl-[acp] + Malonyl-[acyl-carrier protein] <=> 3-Oxohexanoyl-[acp] + CO2 + Acyl-carrier protein (R04952, EC 2.3.1.179). Catalysed by 3-oxoacyl-[acyl-carrier-protein] synthase II: L3404_00818.
Step 6: 3-Oxohexanoyl-[acp] <=> (3R)-3-Hydroxyhexanoyl-[acyl-carrier protein]. (3R)-3-Hydroxyhexanoyl-[acyl-carrier protein] + NADP+ <=> 3-Oxohexanoyl-[acp] + NADPH + H+ (R04953, EC 1.1.1.100). Catalysed by 3-oxoacyl-[acyl-carrier protein] reductase: L3404_00242.
Step 7: (3R)-3-Hydroxyhexanoyl-[acyl-carrier protein] <=> trans-Hex-2-enoyl-[acp]. (3R)-3-Hydroxyhexanoyl-[acyl-carrier protein] <=> trans-Hex-2-enoyl-[acp] + H2O (R04954, EC 4.2.1.59). Catalysed by 3-hydroxyacyl-[acyl-carrier-protein] dehydratase: L3404_00559.
Step 8: trans-Hex-2-enoyl-[acp] <=> Hexanoyl-[acp]. Hexanoyl-[acp] + NAD+ <=> trans-Hex-2-enoyl-[acp] + NADH + H+ (R04955, EC 1.3.1.9). Catalysed by enoyl-[acyl-carrier protein] reductase I: L3404_00105. Alternatively: Hexanoyl-[acp] + NADP+ <=> trans-Hex-2-enoyl-[acp] + NADPH + H+ (R04956, EC 1.3.1.10). Catalysed by enoyl-[acyl-carrier protein] reductase I: L3404_00105.
Step 9: Hexanoyl-[acp] + Malonyl-[acyl-carrier protein] <=> 3-Oxooctanoyl-[acp]. Hexanoyl-[acp] + Malonyl-[acyl-carrier protein] <=> 3-Oxooctanoyl-[acp] + CO2 + Acyl-carrier protein (R04957, EC 2.3.1.179). Catalysed by 3-oxoacyl-[acyl-carrier-protein] synthase II: L3404_00818.
Step 10: 3-Oxooctanoyl-[acp] <=> (3R)-3-Hydroxyoctanoyl-[acyl-carrier protein]. (3R)-3-Hydroxyoctanoyl-[acyl-carrier protein] + NADP+ <=> 3-Oxooctanoyl-[acp] + NADPH + H+ (R04536, EC 1.1.1.100). Catalysed by 3-oxoacyl-[acyl-carrier protein] reductase: L3404_00242.
Step 11: (3R)-3-Hydroxyoctanoyl-[acyl-carrier protein] <=> trans-Oct-2-enoyl-[acp]. (3R)-3-Hydroxyoctanoyl-[acyl-carrier protein] <=> trans-Oct-2-enoyl-[acp] + H2O (R04537, EC 4.2.1.59). Catalysed by 3-hydroxyacyl-[acyl-carrier-protein] dehydratase: L3404_00559.
Step 12: trans-Oct-2-enoyl-[acp] <=> Octanoyl-[acp]. Octanoyl-[acp] + NAD+ <=> trans-Oct-2-enoyl-[acp] + NADH + H+ (R04958, EC 1.3.1.9). Catalysed by enoyl-[acyl-carrier protein] reductase I: L3404_00105. Alternatively: Octanoyl-[acp] + NADP+ <=> trans-Oct-2-enoyl-[acp] + NADPH + H+ (R04959, EC 1.3.1.10). Catalysed by enoyl-[acyl-carrier protein] reductase I: L3404_00105.
Step 13: Octanoyl-[acp] + Malonyl-[acyl-carrier protein] <=> 3-Oxodecanoyl-[acp]. Octanoyl-[acp] + Malonyl-[acyl-carrier protein] <=> 3-Oxodecanoyl-[acp] + CO2 + Acyl-carrier protein (R04960, EC 2.3.1.179). Catalysed by 3-oxoacyl-[acyl-carrier-protein] synthase II: L3404_00818.
Step 14: 3-Oxodecanoyl-[acp] <=> (3R)-3-Hydroxydecanoyl-[acyl-carrier protein]. (3R)-3-Hydroxydecanoyl-[acyl-carrier protein] + NADP+ <=> 3-Oxodecanoyl-[acp] + NADPH (R04534, EC 1.1.1.100). Catalysed by 3-oxoacyl-[acyl-carrier protein] reductase: L3404_00242.
Step 15: (3R)-3-Hydroxydecanoyl-[acyl-carrier protein] <=> trans-Dec-2-enoyl-[acp]. (3R)-3-Hydroxydecanoyl-[acyl-carrier protein] <=> trans-Dec-2-enoyl-[acp] + H2O (R04535, EC 4.2.1.59). Catalysed by 3-hydroxyacyl-[acyl-carrier-protein] dehydratase: L3404_00559.
Step 16: trans-Dec-2-enoyl-[acp] <=> Decanoyl-[acp]. Decanoyl-[acp] + NAD+ <=> trans-Dec-2-enoyl-[acp] + NADH + H+ (R04961, EC 1.3.1.9). Catalysed by enoyl-[acyl-carrier protein] reductase I: L3404_00105. Alternatively: Decanoyl-[acp] + NADP+ <=> trans-Dec-2-enoyl-[acp] + NADPH + H+ (R04962, EC 1.3.1.10). Catalysed by enoyl-[acyl-carrier protein] reductase I: L3404_00105.
Step 17: Decanoyl-[acp] + Malonyl-[acyl-carrier protein] <=> 3-Oxododecanoyl-[acp]. Decanoyl-[acp] + Malonyl-[acyl-carrier protein] <=> 3-Oxododecanoyl-[acp] + CO2 + Acyl-carrier protein (R04963, EC 2.3.1.179). Catalysed by 3-oxoacyl-[acyl-carrier-protein] synthase II: L3404_00818.
Step 18: 3-Oxododecanoyl-[acp] <=> (3R)-3-Hydroxydodecanoyl-[acyl-carrier protein]. (3R)-3-Hydroxydodecanoyl-[acyl-carrier protein] + NADP+ <=> 3-Oxododecanoyl-[acp] + NADPH + H+ (R04964, EC 1.1.1.100). Catalysed by 3-oxoacyl-[acyl-carrier protein] reductase: L3404_00242.
Step 19: (3R)-3-Hydroxydodecanoyl-[acyl-carrier protein] <=> trans-Dodec-2-enoyl-[acp]. (3R)-3-Hydroxydodecanoyl-[acyl-carrier protein] <=> trans-Dodec-2-enoyl-[acp] + H2O (R04965, EC 4.2.1.59). Catalysed by 3-hydroxyacyl-[acyl-carrier-protein] dehydratase: L3404_00559.
Step 20: trans-Dodec-2-enoyl-[acp] <=> Dodecanoyl-[acyl-carrier protein]. Dodecanoyl-[acyl-carrier protein] + NAD+ <=> trans-Dodec-2-enoyl-[acp] + NADH + H+ (R04724, EC 1.3.1.9). Catalysed by enoyl-[acyl-carrier protein] reductase I: L3404_00105. Alternatively: Dodecanoyl-[acyl-carrier protein] + NADP+ <=> trans-Dodec-2-enoyl-[acp] + NADPH + H+ (R04725, EC 1.3.1.10). Catalysed by enoyl-[acyl-carrier protein] reductase I: L3404_00105.
Step 21: Dodecanoyl-[acyl-carrier protein] + Malonyl-[acyl-carrier protein] <=> 3-Oxotetradecanoyl-[acp]. Dodecanoyl-[acyl-carrier protein] + Malonyl-[acyl-carrier protein] <=> 3-Oxotetradecanoyl-[acp] + CO2 + Acyl-carrier protein (R04726, EC 2.3.1.179). Catalysed by 3-oxoacyl-[acyl-carrier-protein] synthase II: L3404_00818.
Step 22: 3-Oxotetradecanoyl-[acp] <=> (3R)-3-Hydroxytetradecanoyl-[acyl-carrier protein]. (3R)-3-Hydroxytetradecanoyl-[acyl-carrier protein] + NADP+ <=> 3-Oxotetradecanoyl-[acp] + NADPH + H+ (R04566, EC 1.1.1.100). Catalysed by 3-oxoacyl-[acyl-carrier protein] reductase: L3404_00242.
Step 23: (3R)-3-Hydroxytetradecanoyl-[acyl-carrier protein] <=> trans-Tetradec-2-enoyl-[acp]. (3R)-3-Hydroxytetradecanoyl-[acyl-carrier protein] <=> trans-Tetradec-2-enoyl-[acp] + H2O (R04568, EC 4.2.1.59). Catalysed by 3-hydroxyacyl-[acyl-carrier-protein] dehydratase: L3404_00559.
Step 24: trans-Tetradec-2-enoyl-[acp] <=> Tetradecanoyl-[acp]. Tetradecanoyl-[acp] + NAD+ <=> trans-Tetradec-2-enoyl-[acp] + NADH + H+ (R04966, EC 1.3.1.9). Catalysed by enoyl-[acyl-carrier protein] reductase I: L3404_00105. Alternatively: Tetradecanoyl-[acp] + NADP+ <=> trans-Tetradec-2-enoyl-[acp] + NADPH + H+ (R04967, EC 1.3.1.10). Catalysed by enoyl-[acyl-carrier protein] reductase I: L3404_00105.
Step 25: Tetradecanoyl-[acp] + Malonyl-[acyl-carrier protein] <=> 3-Oxohexadecanoyl-[acp]. Tetradecanoyl-[acp] + Malonyl-[acyl-carrier protein] <=> 3-Oxohexadecanoyl-[acp] + CO2 + Acyl-carrier protein (R04968, EC 2.3.1.179). Catalysed by 3-oxoacyl-[acyl-carrier-protein] synthase II: L3404_00818.
Step 26: 3-Oxohexadecanoyl-[acp] <=> (3R)-3-Hydroxypalmitoyl-[acyl-carrier protein]. (3R)-3-Hydroxypalmitoyl-[acyl-carrier protein] + NADP+ <=> 3-Oxohexadecanoyl-[acp] + NADPH + H+ (R04543, EC 1.1.1.100). Catalysed by 3-oxoacyl-[acyl-carrier protein] reductase: L3404_00242.
Step 27: (3R)-3-Hydroxypalmitoyl-[acyl-carrier protein] <=> trans-Hexadec-2-enoyl-[acp]. (3R)-3-Hydroxypalmitoyl-[acyl-carrier protein] <=> trans-Hexadec-2-enoyl-[acp] + H2O (R04544, EC 4.2.1.59). Catalysed by 3-hydroxyacyl-[acyl-carrier-protein] dehydratase: L3404_00559.
Step 28: trans-Hexadec-2-enoyl-[acp] <=> Hexadecanoyl-[acp]. Hexadecanoyl-[acp] + NAD+ <=> trans-Hexadec-2-enoyl-[acp] + NADH + H+ (R04969, EC 1.3.1.9). Catalysed by enoyl-[acyl-carrier protein] reductase I: L3404_00105. Alternatively: Hexadecanoyl-[acp] + NADP+ <=> trans-Hexadec-2-enoyl-[acp] + NADPH + H+ (R04970, EC 1.3.1.10). Catalysed by enoyl-[acyl-carrier protein] reductase I: L3404_00105.

[Heme biosynthesis, plants and bacteria, glutamate => heme (module M00121, complete in this genome)]
Step 1: L-Glutamate <=> L-Glutamyl-tRNA(Glu). tRNA(Glu) + L-Glutamate + ATP <=> L-Glutamyl-tRNA(Glu) + Diphosphate + AMP (R05578, EC 6.1.1.17). Catalysed by glutamyl-tRNA synthetase: L3404_00465.
Step 2: L-Glutamyl-tRNA(Glu) <=> (S)-4-Amino-5-oxopentanoate. L-Glutamyl-tRNA(Glu) + NADPH + H+ <=> (S)-4-Amino-5-oxopentanoate + tRNA(Glu) + NADP+ (R04109, EC 1.2.1.70). Catalysed by glutamyl-tRNA reductase: L3404_00697.
Step 3: (S)-4-Amino-5-oxopentanoate <=> 5-Aminolevulinate. 5-Aminolevulinate <=> (S)-4-Amino-5-oxopentanoate (R02272, EC 5.4.3.8). Catalysed by glutamate-1-semialdehyde 2,1-aminomutase: L3404_00213.
Step 4: 5-Aminolevulinate <=> Porphobilinogen. 2 5-Aminolevulinate <=> Porphobilinogen + 2 H2O (R00036, EC 4.2.1.24). Catalysed by porphobilinogen synthase: L3404_00665.
Step 5: Porphobilinogen <=> Hydroxymethylbilane. 4 Porphobilinogen + H2O <=> Hydroxymethylbilane + 4 Ammonia (R00084, EC 2.5.1.61). Catalysed by hydroxymethylbilane synthase: L3404_00304.
Step 6: Hydroxymethylbilane <=> Uroporphyrinogen III. Hydroxymethylbilane <=> Uroporphyrinogen III + H2O (R03165, EC 4.2.1.75). Catalysed by uroporphyrinogen-III synthase: L3404_00452.
Step 7: Uroporphyrinogen III <=> Coproporphyrinogen III. Uroporphyrinogen III <=> Coproporphyrinogen III + 4 CO2 (R03197, EC 4.1.1.37). Catalysed by uroporphyrinogen decarboxylase: L3404_00791.
Step 8: Coproporphyrinogen III <=> Protoporphyrinogen IX. Coproporphyrinogen III + 2 S-Adenosyl-L-methionine <=> Protoporphyrinogen IX + 2 CO2 + 2 L-Methionine + 2 5'-Deoxyadenosine (R06895, EC 1.3.98.3). Catalysed by oxygen-independent coproporphyrinogen III oxidase: L3404_00790.
Step 9: Protoporphyrinogen IX <=> Protoporphyrin. Protoporphyrinogen IX + 3 Oxygen <=> Protoporphyrin + 3 Hydrogen peroxide (R03222, EC 1.3.3.4). Catalysed by protoporphyrinogen/coproporphyrinogen III oxidase: L3404_00789.
Step 10: Protoporphyrin <=> Heme. Protoporphyrin + Fe2+ <=> Heme + 2 H+ (R00310, EC 4.98.1.1). Catalysed by protoporphyrin/coproporphyrin ferrochelatase: L3404_00510.

[Tetrahydrofolate biosynthesis, mediated by ribA and trpF, GTP => THF (module M00840, complete in this genome)]
Step 1: GTP <=> 2,5-Diamino-6-(5-phospho-D-ribosylamino)pyrimidin-4(3H)-one. GTP + 4 H2O <=> Formate + 2,5-Diamino-6-(5-phospho-D-ribosylamino)pyrimidin-4(3H)-one + 2 Orthophosphate (R00425, EC 3.5.4.25). Catalysed by 3,4-dihydroxy 2-butanone 4-phosphate synthase / GTP cyclohydrolase II: L3404_00771.
Step 2: 2,5-Diamino-6-(5-phospho-D-ribosylamino)pyrimidin-4(3H)-one <=> Dihydroneopterin phosphate. 2,5-Diamino-6-(5-phospho-D-ribosylamino)pyrimidin-4(3H)-one <=> Dihydroneopterin phosphate + H2O (R11072, EC 4.2.1.160). Catalysed by 2,5-diamino-6-(5-phospho-D-ribosylamino)pyrimidin-4(3H)-one isomerase/dehydratase: L3404_00337.
Step 3: Dihydroneopterin phosphate <=> 7,8-Dihydroneopterin. Reaction R04621. No gene is listed for this step.
Step 4: 7,8-Dihydroneopterin <=> 6-(Hydroxymethyl)-7,8-dihydropterin. 7,8-Dihydroneopterin <=> Glycolaldehyde + 6-(Hydroxymethyl)-7,8-dihydropterin (R03504, EC 4.1.2.25). Catalysed by 7,8-dihydroneopterin aldolase/epimerase/oxygenase: L3404_00645.
Step 5: 6-(Hydroxymethyl)-7,8-dihydropterin <=> 6-Hydroxymethyl-7,8-dihydropterin diphosphate. ATP + 6-(Hydroxymethyl)-7,8-dihydropterin <=> AMP + 6-Hydroxymethyl-7,8-dihydropterin diphosphate (R03503, EC 2.7.6.3). Catalysed by 2-amino-4-hydroxy-6-hydroxymethyldihydropteridine diphosphokinase / dihydropteroate synthase: L3404_00644.
Step 6: From the product of step 4: 6-(Hydroxymethyl)-7,8-dihydropterin <=> Dihydropteroate. 6-(Hydroxymethyl)-7,8-dihydropterin + 4-Aminobenzoate <=> Dihydropteroate + H2O (R03066, EC 2.5.1.15). Catalysed by 2-amino-4-hydroxy-6-hydroxymethyldihydropteridine diphosphokinase / dihydropteroate synthase: L3404_00644.
Step 7: From the product of step 5: 6-Hydroxymethyl-7,8-dihydropterin diphosphate <=> Dihydropteroate. 6-Hydroxymethyl-7,8-dihydropterin diphosphate + 4-Aminobenzoate <=> Diphosphate + Dihydropteroate (R03067, EC 2.5.1.15). Catalysed by 2-amino-4-hydroxy-6-hydroxymethyldihydropteridine diphosphokinase / dihydropteroate synthase: L3404_00644.
Step 8: Dihydropteroate <=> Dihydrofolate. ATP + Dihydropteroate + L-Glutamate <=> ADP + Orthophosphate + Dihydrofolate (R02237, EC 6.3.2.12, 6.3.2.17). Catalysed by dihydrofolate synthase / folylpolyglutamate synthase: L3404_00642.
Step 9: Dihydrofolate <=> Tetrahydrofolate. Tetrahydrofolate + NAD+ <=> Dihydrofolate + NADH + H+ (R00936, EC 1.5.1.3). Catalysed by dihydrofolate reductase: L3404_00643. Alternatively: Tetrahydrofolate + NADP+ <=> Dihydrofolate + NADPH + H+ (R00939, EC 1.5.1.3). Catalysed by dihydrofolate reductase: L3404_00643.

[Deoxyribonucleotide biosynthesis, ADP/GDP/CDP/UDP => dATP/dGTP/dCTP/dUTP (module M00053, complete in this genome)]
Step 1: ADP <=> dADP. dADP + Thioredoxin disulfide + H2O <=> Thioredoxin + ADP (R02017, EC 1.17.4.1). Catalysed by ribonucleoside-diphosphate reductase alpha chain: L3404_00879; ribonucleoside-diphosphate reductase beta chain: L3404_00880.
Step 2: dADP <=> dATP. ATP + dADP <=> ADP + dATP (R01137, EC 2.7.4.6). Catalysed by nucleoside-diphosphate kinase: L3404_00526.
Step 3: New starting compound: GDP <=> dGDP. dGDP + Thioredoxin disulfide + H2O <=> GDP + Thioredoxin (R02019, EC 1.17.4.1). Catalysed by ribonucleoside-diphosphate reductase alpha chain: L3404_00879; ribonucleoside-diphosphate reductase beta chain: L3404_00880.
Step 4: dGDP <=> dGTP. ATP + dGDP <=> ADP + dGTP (R01857, EC 2.7.4.6). Catalysed by nucleoside-diphosphate kinase: L3404_00526.
Step 5: New starting compound: CDP <=> dCDP. dCDP + Thioredoxin disulfide + H2O <=> Thioredoxin + CDP (R02024, EC 1.17.4.1). Catalysed by ribonucleoside-diphosphate reductase alpha chain: L3404_00879; ribonucleoside-diphosphate reductase beta chain: L3404_00880.
Step 6: dCDP <=> dCTP. ATP + dCDP <=> ADP + dCTP (R02326, EC 2.7.4.6). Catalysed by nucleoside-diphosphate kinase: L3404_00526.
Step 7: New starting compound: UDP <=> dUDP. dUDP + Thioredoxin disulfide + H2O <=> Thioredoxin + UDP (R02018, EC 1.17.4.1). Catalysed by ribonucleoside-diphosphate reductase alpha chain: L3404_00879; ribonucleoside-diphosphate reductase beta chain: L3404_00880.
Step 8: dUDP <=> dUTP. ATP + dUDP <=> ADP + dUTP (R02331, EC 2.7.4.6). Catalysed by nucleoside-diphosphate kinase: L3404_00526.

[Shikimate pathway, phosphoenolpyruvate + erythrose-4P => chorismate (module M00022, complete in this genome)]
Step 1: Phosphoenolpyruvate + D-Erythrose 4-phosphate <=> 2-Dehydro-3-deoxy-D-arabino-heptonate 7-phosphate. Phosphoenolpyruvate + D-Erythrose 4-phosphate + H2O <=> 2-Dehydro-3-deoxy-D-arabino-heptonate 7-phosphate + Orthophosphate (R01826, EC 2.5.1.54). Catalysed by 3-deoxy-7-phosphoheptulonate synthase: L3404_00396.
Step 2: 2-Dehydro-3-deoxy-D-arabino-heptonate 7-phosphate <=> 3-Dehydroquinate. 2-Dehydro-3-deoxy-D-arabino-heptonate 7-phosphate <=> 3-Dehydroquinate + Orthophosphate (R03083, EC 4.2.3.4). Catalysed by 3-dehydroquinate synthase: L3404_00383.
Step 3: 3-Dehydroquinate <=> 3-Dehydroshikimate. 3-Dehydroquinate <=> 3-Dehydroshikimate + H2O (R03084, EC 4.2.1.10). Catalysed by 3-dehydroquinate dehydratase / shikimate dehydrogenase: L3404_00384.
Step 4: 3-Dehydroshikimate <=> Shikimate. Shikimate + NADP+ <=> 3-Dehydroshikimate + NADPH + H+ (R02413, EC 1.1.1.25). Catalysed by 3-dehydroquinate dehydratase / shikimate dehydrogenase: L3404_00384.
Step 5: Shikimate <=> Shikimate 3-phosphate. ATP + Shikimate <=> ADP + Shikimate 3-phosphate (R02412, EC 2.7.1.71). Catalysed by shikimate kinase: L3404_00381.
Step 6: Shikimate 3-phosphate <=> 5-O-(1-Carboxyvinyl)-3-phosphoshikimate. Phosphoenolpyruvate + Shikimate 3-phosphate <=> Orthophosphate + 5-O-(1-Carboxyvinyl)-3-phosphoshikimate (R03460, EC 2.5.1.19). Catalysed by 3-phosphoshikimate 1-carboxyvinyltransferase: L3404_00380.
Step 7: 5-O-(1-Carboxyvinyl)-3-phosphoshikimate <=> Chorismate. 5-O-(1-Carboxyvinyl)-3-phosphoshikimate <=> Chorismate + Orthophosphate (R01714, EC 4.2.3.5). Catalysed by chorismate synthase: L3404_00382.

[Pyrimidine ribonucleotide biosynthesis, UMP => UDP/UTP,CDP/CTP (module M00052, complete in this genome)]
Step 1: UMP <=> UDP. ATP + UMP <=> ADP + UDP (R00158, EC 2.7.4.22). Catalysed by uridylate kinase: L3404_00716.
Step 2: UDP <=> UTP. ATP + UDP <=> ADP + UTP (R00156, EC 2.7.4.6). Catalysed by nucleoside-diphosphate kinase: L3404_00526.
Step 3: UTP <=> CTP. ATP + UTP + Ammonia <=> ADP + Orthophosphate + CTP (R00571, EC 6.3.4.2). Catalysed by CTP synthase: L3404_00184. Alternatively: ATP + UTP + L-Glutamine + H2O <=> ADP + Orthophosphate + CTP + L-Glutamate (R00573, EC 6.3.4.2). Catalysed by CTP synthase: L3404_00184.
Step 4: CTP <=> CDP. ATP + CDP <=> ADP + CTP (R00570, EC 2.7.4.6). Catalysed by nucleoside-diphosphate kinase: L3404_00526.

[Citrate cycle, second carbon oxidation, 2-oxoglutarate => oxaloacetate (module M00011, complete in this genome)]
Step 1: 2-Oxoglutarate + Enzyme N6-(lipoyl)lysine => [Dihydrolipoyllysine-residue succinyltransferase] S-succinyldihydrolipoyllysine. 2-Oxoglutarate + Thiamin diphosphate <=> 3-Carboxy-1-hydroxypropyl-ThPP + CO2 (R00621, EC 1.2.4.2). Catalysed by 2-oxoglutarate dehydrogenase E1 component: L3404_00056. Then: 3-Carboxy-1-hydroxypropyl-ThPP + Enzyme N6-(lipoyl)lysine <=> [Dihydrolipoyllysine-residue succinyltransferase] S-succinyldihydrolipoyllysine + Thiamin diphosphate (R03316, EC 1.2.4.2). Catalysed by 2-oxoglutarate dehydrogenase E1 component: L3404_00056. Alternatively: 2-Oxoglutarate + Enzyme N6-(lipoyl)lysine <=> [Dihydrolipoyllysine-residue succinyltransferase] S-succinyldihydrolipoyllysine + CO2 (R01700, EC 1.2.4.2). Catalysed by 2-oxoglutarate dehydrogenase E1 component: L3404_00056.
Step 2: [Dihydrolipoyllysine-residue succinyltransferase] S-succinyldihydrolipoyllysine => Succinyl-CoA + Enzyme N6-(dihydrolipoyl)lysine. Succinyl-CoA + Enzyme N6-(dihydrolipoyl)lysine <=> CoA + [Dihydrolipoyllysine-residue succinyltransferase] S-succinyldihydrolipoyllysine (R02570, EC 2.3.1.61). Catalysed by 2-oxoglutarate dehydrogenase E2 component (dihydrolipoamide succinyltransferase): L3404_00057, L3404_00415.
Step 3: Enzyme N6-(dihydrolipoyl)lysine <=> Enzyme N6-(lipoyl)lysine. Enzyme N6-(dihydrolipoyl)lysine + NAD+ <=> Enzyme N6-(lipoyl)lysine + NADH + H+ (R07618, EC 1.8.1.4). Catalysed by dihydrolipoyl dehydrogenase: L3404_00585.
Step 4: Succinyl-CoA <=> Succinate. ATP + Succinate + CoA <=> ADP + Orthophosphate + Succinyl-CoA (R00405, EC 6.2.1.5). Catalysed by succinyl-CoA synthetase alpha subunit: L3404_00874; succinyl-CoA synthetase beta subunit: L3404_00873.
Step 5: Succinate <=> Fumarate. Quinone + Succinate <=> Hydroquinone + Fumarate (R02164, EC 1.3.5.1). Catalysed by succinate dehydrogenase flavoprotein subunit: L3404_00620; succinate dehydrogenase iron-sulfur subunit: L3404_00619; succinate dehydrogenase cytochrome b subunit: L3404_00621.
Step 6: Fumarate <=> (S)-Malate. (S)-Malate <=> Fumarate + H2O (R01082, EC 4.2.1.2). Catalysed by fumarate hydratase, class II: L3404_00911.
Step 7: (S)-Malate <=> Oxaloacetate. (S)-Malate + NAD+ <=> Oxaloacetate + NADH + H+ (R00342, EC 1.1.1.37). Catalysed by malate dehydrogenase: L3404_00390.

[Glycolysis, core module involving three-carbon compounds (module M00002, complete in this genome)]
Step 1: Glycerone phosphate <=> D-Glyceraldehyde 3-phosphate. D-Glyceraldehyde 3-phosphate <=> Glycerone phosphate (R01015, EC 5.3.1.1). Catalysed by triosephosphate isomerase (TIM): L3404_00338.
Step 2: D-Glyceraldehyde 3-phosphate <=> 3-Phospho-D-glyceroyl phosphate. Reaction R01061 or R01063. No gene is listed for this step.
Step 3: 3-Phospho-D-glyceroyl phosphate <=> 3-Phospho-D-glycerate. ATP + 3-Phospho-D-glycerate <=> ADP + 3-Phospho-D-glyceroyl phosphate (R01512, EC 2.7.2.3). Catalysed by phosphoglycerate kinase: L3404_00732.
Step 4: 3-Phospho-D-glycerate <=> 2-Phospho-D-glycerate. 2-Phospho-D-glycerate <=> 3-Phospho-D-glycerate (R01518, EC 5.4.2.11). Catalysed by 2,3-bisphosphoglycerate-dependent phosphoglycerate mutase: L3404_00762.
Step 5: 2-Phospho-D-glycerate <=> Phosphoenolpyruvate. 2-Phospho-D-glycerate <=> Phosphoenolpyruvate + H2O (R00658, EC 4.2.1.11). Catalysed by enolase 1/2/3: L3404_00615.
Step 6: Phosphoenolpyruvate <=> Pyruvate. ATP + Pyruvate <=> ADP + Phosphoenolpyruvate (R00200, EC 2.7.1.40). Catalysed by pyruvate kinase: L3404_00343.

[Pentose phosphate pathway, oxidative phase, glucose-6P => ribulose-5P (module M00006, complete in this genome)]
Step 1: beta-D-Glucose 6-phosphate <=> D-Glucono-1,5-lactone 6-phosphate. beta-D-Glucose 6-phosphate + NADP+ <=> D-Glucono-1,5-lactone 6-phosphate + NADPH + H+ (R02736, EC 1.1.1.363, 1.1.1.49). Catalysed by glucose-6-phosphate 1-dehydrogenase: L3404_00186. Alternatively: beta-D-Glucose 6-phosphate + NAD+ <=> D-Glucono-1,5-lactone 6-phosphate + NADH + H+ (R10907, EC 1.1.1.363). Catalysed by glucose-6-phosphate 1-dehydrogenase: L3404_00186.
Step 2: D-Glucono-1,5-lactone 6-phosphate <=> 6-Phospho-D-gluconate. D-Glucono-1,5-lactone 6-phosphate + H2O <=> 6-Phospho-D-gluconate (R02035, EC 3.1.1.31). Catalysed by 6-phosphogluconolactonase: L3404_00187.
Step 3: 6-Phospho-D-gluconate <=> D-Ribulose 5-phosphate. 6-Phospho-D-gluconate + NADP+ <=> D-Ribulose 5-phosphate + CO2 + NADPH + H+ (R01528, EC 1.1.1.44). Catalysed by 6-phosphogluconate dehydrogenase: L3404_00066. Alternatively: 6-Phospho-D-gluconate + NAD+ <=> D-Ribulose 5-phosphate + CO2 + NADH + H+ (R10221, EC 1.1.1.343). Catalysed by 6-phosphogluconate dehydrogenase: L3404_00066.

[Fatty acid biosynthesis, initiation (module M00082, complete in this genome)]
Step 1: Acetyl-CoA <=> Malonyl-CoA. ATP + Acetyl-CoA + HCO3- <=> ADP + Orthophosphate + Malonyl-CoA (R00742, EC 6.4.1.2). Catalysed by acetyl-CoA carboxylase, biotin carboxylase subunit: L3404_00126; acetyl-CoA carboxylase carboxyl transferase subunit alpha: L3404_00270; acetyl-CoA carboxylase carboxyl transferase subunit beta: L3404_00298; acetyl-CoA carboxylase biotin carboxyl carrier protein: L3404_00125.
Step 2: Malonyl-CoA <=> Malonyl-[acyl-carrier protein]. Malonyl-CoA + Acyl-carrier protein <=> CoA + Malonyl-[acyl-carrier protein] (R01626, EC 2.3.1.39). Catalysed by [acyl-carrier-protein] S-malonyltransferase: L3404_00243.
Step 3: From the substrate of step 1: Acetyl-CoA <=> Acetyl-[acyl-carrier protein]. Reaction R01624. No gene is listed for this step.
Step 4: Acetyl-[acyl-carrier protein] + Malonyl-[acyl-carrier protein] <=> Acetoacetyl-[acp]. Reaction R04355 (L3404_00818), as in step 1 of module M00083.
Alternative to steps 3-4: Acetyl-CoA + Malonyl-[acyl-carrier protein] <=> Acetoacetyl-[acp]. Acetyl-CoA + Malonyl-[acyl-carrier protein] <=> Acetoacetyl-[acp] + CoA + CO2 (R10707, EC 2.3.1.180). Catalysed by 3-oxoacyl-[acyl-carrier-protein] synthase III: L3404_00244.

[UDP-GlcNAc biosynthesis, prokaryotes, Fru-6P => UDP-GlcNAc (module M00909, complete in this genome)]
Step 1: D-Fructose 6-phosphate <=> D-Glucosamine 6-phosphate. L-Glutamine + D-Fructose 6-phosphate <=> L-Glutamate + D-Glucosamine 6-phosphate (R00768, EC 2.6.1.16). Catalysed by glutamine---fructose-6-phosphate transaminase (isomerizing): L3404_00867.
Step 2: D-Glucosamine 6-phosphate <=> alpha-D-Glucosamine 1-phosphate. alpha-D-Glucosamine 1-phosphate <=> D-Glucosamine 6-phosphate (R02060, EC 5.4.2.10). Catalysed by phosphoglucosamine mutase: L3404_00866.
Step 3: alpha-D-Glucosamine 1-phosphate <=> N-Acetyl-alpha-D-glucosamine 1-phosphate. Acetyl-CoA + alpha-D-Glucosamine 1-phosphate <=> CoA + N-Acetyl-alpha-D-glucosamine 1-phosphate (R05332, EC 2.3.1.157). Catalysed by glucosamine-1-phosphate N-acetyltransferase: L3404_00660.
Step 4: N-Acetyl-alpha-D-glucosamine 1-phosphate <=> UDP-N-acetyl-alpha-D-glucosamine. UTP + N-Acetyl-alpha-D-glucosamine 1-phosphate <=> Diphosphate + UDP-N-acetyl-alpha-D-glucosamine (R00416, EC 2.7.7.23). Catalysed by UDP-N-acetylglucosamine/UDP-N-acetylgalactosamine diphosphorylase: L3404_00755.

[Pentose phosphate pathway, non-oxidative phase, fructose-6P => ribose-5P (module M00007, complete in this genome)]
Step 1: D-Fructose 6-phosphate + D-Glyceraldehyde 3-phosphate <=> D-Erythrose 4-phosphate + D-Xylulose 5-phosphate (R01067, EC 2.2.1.1). Catalysed by transketolase: L3404_00797.
Step 2: D-Erythrose 4-phosphate + D-Fructose 6-phosphate <=> Sedoheptulose 7-phosphate + D-Glyceraldehyde 3-phosphate. Reaction R08575. No gene is listed for this step.
Step 3: Sedoheptulose 7-phosphate + D-Glyceraldehyde 3-phosphate <=> D-Ribose 5-phosphate + D-Xylulose 5-phosphate (R01641, EC 2.2.1.1). Catalysed by transketolase: L3404_00797.
Step 4: D-Xylulose 5-phosphate <=> D-Ribulose 5-phosphate. D-Ribulose 5-phosphate <=> D-Xylulose 5-phosphate (R01529, EC 5.1.3.1). Catalysed by ribulose-phosphate 3-epimerase: L3404_00123.
Step 5: D-Ribulose 5-phosphate <=> D-Ribose 5-phosphate. Reaction R01056. No gene is listed for this step.

[Phosphatidylethanolamine (PE) biosynthesis, PA => PS => PE (module M00093, complete in this genome)]
Step 1: Phosphatidate <=> CDP-diacylglycerol. CTP + Phosphatidate <=> Diphosphate + CDP-diacylglycerol (R01799, EC 2.7.7.41). Catalysed by phosphatidate cytidylyltransferase: L3404_00471.
Step 2: CDP-diacylglycerol <=> Phosphatidylserine. CDP-diacylglycerol + L-Serine <=> CMP + Phosphatidylserine (R01800, EC 2.7.8.8). Catalysed by CDP-diacylglycerol---serine O-phosphatidyltransferase: L3404_00878.
Step 3: Phosphatidylserine <=> Phosphatidylethanolamine. Phosphatidylserine <=> Phosphatidylethanolamine + CO2 (R02055, EC 4.1.1.65). Catalysed by phosphatidylserine decarboxylase: L3404_00738.

[Glycogen biosynthesis, glucose-1P => glycogen/starch (module M00854, complete in this genome)]
Step 1: D-Glucose 1-phosphate <=> UDP-glucose. Reaction R00289. No gene is listed for this step.
Step 2: UDP-glucose <=> Amylose. Reaction R00292. No gene is listed for this step.
Step 3: From the substrate of step 1: D-Glucose 1-phosphate <=> ADP-glucose. ATP + D-Glucose 1-phosphate <=> Diphosphate + ADP-glucose (R00948, EC 2.7.7.27). Catalysed by glucose-1-phosphate adenylyltransferase: L3404_00514.
Step 4: ADP-glucose <=> Amylose. ADP-glucose + Amylose <=> ADP + Amylose (R02421, EC 2.4.1.21). Catalysed by starch synthase: L3404_00845.
Step 5: Amylose <=> Starch (R02110, EC 2.4.1.18). Catalysed by 1,4-alpha-glucan branching enzyme: L3404_00924.

[Pentose phosphate pathway (Pentose phosphate cycle) (module M00004, partly present)]
Step 1: beta-D-Glucose 6-phosphate <=> D-Glucono-1,5-lactone 6-phosphate. Reaction R02736 (L3404_00186), as in step 1 of module M00006. Alternatively: Reaction R10907 (L3404_00186), as in step 1 of module M00006.
Step 2: D-Glucono-1,5-lactone 6-phosphate <=> 6-Phospho-D-gluconate. Reaction R02035 (L3404_00187), as in step 2 of module M00006.
Step 3: 6-Phospho-D-gluconate <=> D-Ribulose 5-phosphate. Reaction R01528 (L3404_00066), as in step 3 of module M00006. Alternatively: Reaction R10221 (L3404_00066), as in step 3 of module M00006.
Step 4: D-Ribulose 5-phosphate <=> D-Xylulose 5-phosphate. Reaction R01529 (L3404_00123), as in step 4 of module M00007.
Step 5: From the product of step 3: D-Ribulose 5-phosphate <=> D-Ribose 5-phosphate. Reaction R01056. No gene is listed for this step.
Step 6: D-Ribose 5-phosphate + D-Xylulose 5-phosphate <=> Sedoheptulose 7-phosphate + D-Glyceraldehyde 3-phosphate. Reaction R01641 (L3404_00797), as in step 3 of module M00007.
Step 7: Sedoheptulose 7-phosphate + D-Glyceraldehyde 3-phosphate <=> D-Erythrose 4-phosphate + D-Fructose 6-phosphate. Reaction R08575. No gene is listed for this step.
Step 8: D-Erythrose 4-phosphate + D-Xylulose 5-phosphate <=> D-Fructose 6-phosphate + D-Glyceraldehyde 3-phosphate. Reaction R01067 (L3404_00797), as in step 1 of module M00007.
Step 9: D-Fructose 6-phosphate <=> alpha-D-Glucose 6-phosphate. alpha-D-Glucose 6-phosphate <=> D-Fructose 6-phosphate (R13199, EC 5.3.1.9). Catalysed by glucose-6-phosphate isomerase: L3404_00392.
Step 10: alpha-D-Glucose 6-phosphate <=> beta-D-Glucose 6-phosphate (R02739, EC 5.3.1.9). Catalysed by glucose-6-phosphate isomerase: L3404_00392.

[Riboflavin biosynthesis, plants and bacteria, GTP => riboflavin/FMN/FAD (module M00125, partly present)]
Step 1: GTP <=> 2,5-Diamino-6-(5-phospho-D-ribosylamino)pyrimidin-4(3H)-one. Reaction R00425 (L3404_00771), as in step 1 of module M00840.
